AGORA2 Staphylococcus aureus M0312: Pyruvate metabolism
Organism: Staphylococcus aureus M0312
22 reactions and 26 genes.

reaction | equation | compartment | EC | gene rule | PMID
AACGLYDH: aldehyde dehydrogenase (aminoacetaldehyde, nad[c]) | Aminoacetaldehyde + H2O + NAD+ <-> Glycine + 2 H+ + NADH | cytosol | 1.2.1.3 | B961_RS11515 or B961_RS12565 | -
ACTD: acetoin dehydrogenase | (R)-Acetoin + NAD+ -> Diacetyl + H+ + NADH | cytosol | 1.1.1.5 | B961_RS16375 | -
AKGS: 2-Oxogluterate synthase | CO2 + NADH + Succinyl-CoA -> 2-Oxoglutarate + CoA + NAD+ | cytosol | 1.2.4.2, 1.8.1.4, 2.3.1.61 | B961_RS08345 or B961_RS08340 | -
ALCD19: alcohol dehydrogenase (glycerol) | D-Glyceraldehyde + H+ + NADH <-> Glycerol + NAD+ | cytosol | 1.1.1.1 | B961_RS04070 or B961_RS16500 | -
DHAPT: Dihydroxyacetone phosphotransferase | glycerone + Phosphoenolpyruvate -> Dihydroxyacetone phosphate + Pyruvate | cytosol | 2.7.1.121 | B961_RS04300 or B961_RS04300 or B961_RS04295 or B961_RS04290 | -
LDH_D: D-Lactate Dehydrogenase | D-lactate + NAD+ <-> H+ + NADH + Pyruvate | cytosol | 1.1.1.28 | B961_RS15015 or B961_RS14810 | -
PFL: pyruvate formate lyase | CoA + Pyruvate -> Acetyl-CoA + Formate | cytosol | 2.3.1.54 | B961_RS16855 or B961_RS16860 | -
ACALD: acetaldehyde dehydrogenase (acetylating) | Acetaldehyde + CoA + NAD+ <-> Acetyl-CoA + H+ + NADH | cytosol | 1.2.1.10 | B961_RS16500 | -
ACCOACL: Acetyl-CoA:carbon-dioxide ligase (ADP-forming) | Acetyl-CoA + Carboxybiotin-carboxyl-carrier protein -> Holocarboxylase (biotin covalent bound to Lys residue of apoC) + Malonyl-CoA | cytosol | 6.4.1.2 | B961_RS10095 and B961_RS10100 | -
PTAr: phosphotransacetylase | Acetyl-CoA + phosphate <-> Acetyl phosphate + CoA | cytosol | 2.3.1.8 | B961_RS03925 | -
ACKr: acetate kinase | Acetate + ATP <-> Acetyl phosphate + ADP | cytosol | 2.7.2.1 | B961_RS10155 | -
ACYP_2: acylphosphatase (2) | Acetyl phosphate + H2O -> Acetate + H+ + phosphate | cytosol | 3.6.1.7 | B961_RS08295 | -
POX: pyruvate oxidase | H2O + Pyruvate + Ubiquinone-8 -> Acetate + CO2 + Ubiquinol-8 | cytosol | 1.2.2.2 | B961_RS14895 or B961_RS14895 | -
PYRDC: pyruvate decarboxylase | H+ + Pyruvate -> Acetaldehyde + CO2 | cytosol | 4.1.1.1 | B961_RS16695 | -
GLYOX: Hydroxyacylglutathione Hydrolase | H2O + (R)-S-lactoylglutathionate(1-) -> Reduced glutathione + H+ + D-lactate | cytosol | 3.1.2.6 | B961_RS09340 | -
D_LACD: D-Lactate dehydrogenase irreversible | 2 Ferricytochrome c + D-lactate -> 2 Ferrocytochrome C + 2 H+ + Pyruvate | cytosol | 1.1.2.4, 1.1.2.5 | B961_RS14810 or B961_RS15015 | -
LDH_D2: D-lactate dehydrogenase | D-lactate + Ubiquinone-8 -> Pyruvate + Ubiquinol-8 | cytosol | 1.1.2.4 | B961_RS14810 or B961_RS15015 | -
LCADi: Lactaldehyde Dehydrogenase | H2O + (S)-lactaldehyde + NAD+ -> 2 H+ + L-lactate + NADH | cytosol | 1.2.1.22 | B961_RS16595 | -
L_LACD: L-Lactate dehydrogenase, irreversible | 2 Ferricytochrome c + L-lactate -> 2 Ferrocytochrome C + 2 H+ + Pyruvate | cytosol | - | B961_RS15225 or B961_RS16945 | -
L_LACD2: L-Lactate dehydrogenase (ubiquinone) | L-lactate + Ubiquinone-8 -> Pyruvate + Ubiquinol-8 | cytosol | 1.1.2.3 | B961_RS15225 or B961_RS16945 | -
L_LACD3: L-Lactate dehydrogenase (menaquinone) | L-lactate + Menaquinone 8 -> Menaquinol 8 + Pyruvate | cytosol | 1.1.2.3 | B961_RS16945 or B961_RS15225 | -
ME2: Malic Enzyme (NADP) | L-malate + NADP+ -> CO2 + NADPH + Pyruvate | cytosol | 1.1.1.40 | B961_RS10105 | -

Genes: B961_RS11515, B961_RS12565, B961_RS16500, B961_RS10095, B961_RS10100, B961_RS10155, B961_RS16375, B961_RS08295, B961_RS08345, B961_RS08340, B961_RS04070, B961_RS04300, B961_RS04295, B961_RS04290, B961_RS14810, B961_RS15015, B961_RS09340, B961_RS16595, B961_RS15225, B961_RS16945, B961_RS10105, B961_RS16855, B961_RS16860, B961_RS14895, B961_RS03925, B961_RS16695